One subsystem of mcapsBath (ChristianLieven/memote-m-capsulatus), a genome-scale metabolic model of an organism or community that the file does not name: 12 reactions and 12 genes.
The model file names no subsystems; reactions are grouped by the subsystem or pathway that their identifiers have in BiGG, VMH, KEGG or MetaCyc, so a group may be only a fragment of its pathway.

1. Acireductone dioxygenase, EC 1.13.11.54
   4-methylthio-2-oxobutanoate + formate + H(+) → 1,2-dihydroxy-3-keto-5-methylthiopentene + dioxygen  (cytosol)
   Genes: MCA0798

2. Cystathionine b-lyase, EC 4.4.1.8
   L-cystathionine dizwitterion + H2O → homocysteine zwitterion + Ammonium + pyruvate  (cytosol)
   Genes: MCA1021

3. Methionine synthase, EC 2.1.1.13
   5-methyltetrahydrofolate(2-) + homocysteine zwitterion → H(+) + L-methionine zwitterion + (6S)-5,6,7,8-tetrahydrofolate  (cytosol)
   Genes: MCA1545 or MCA2260

4. Methionine adenosyltransferase, EC 2.5.1.6
   ATP + H2O + L-methionine zwitterion → S-adenosyl-L-methionine + phosphate + diphosphate(3-)  (cytosol)
   Genes: MCA0139 or MCA0450

5. Homocysteine S-methyltransferase, EC 2.1.1, 2.1.1.10
   S-adenosyl-L-homocysteine + H(+) + L-methionine zwitterion → S-adenosyl-L-methionine + homocysteine zwitterion  (cytosol)
   Genes: MCA1545 or MCA2260

6. 5 methyltetrahydropteroyltriglutamate homocysteine S methyltransferase, EC 2.1.1.14
   5-methyltetrahydropteroyltri-L-glutamate(4-) + homocysteine zwitterion → tetrahydropteroyltri-L-glutamate(4-) + L-methionine zwitterion  (cytosol)
   Genes: MCA2260 or MCA1545

7. S-adenosylhomocysteine nucleosidase, EC 3.2.2.9
   adenine + S-(5-deoxy-D-ribos-5-yl)-L-homocysteine zwitterion → S-adenosyl-L-homocysteine + H2O  (cytosol)
   Genes: MCA0811

8. Adenosylhomocysteinase, EC 3.3.1.1
   S-adenosyl-L-homocysteine + H2O → adenosine + homocysteine zwitterion  (cytosol)
   Genes: MCA0138

9. DNA (cytosine-5-)-methyltransferase, EC 2.1.1.37
   S-adenosyl-L-homocysteine + a DNA 5-methylcytosine + H(+) → S-adenosyl-L-methionine + DNA-Cytosines  (cytosol)
   Genes: MCA1616 Closed in the default model.

10. 2-hydroxy-3-keto-5-methylthiopentenyl-1-phosphate phosphatase, EC 3.1.3.77, 3.1.3.87
   5-(methylsulfanyl)-2,3-dioxopentyl phosphate(2-) + H2O → 1,2-dihydroxy-3-keto-5-methylthiopentene + H(+) + phosphate  (cytosol)
   Genes: MCA0797

11. Homoserine O-succinyltransferase, EC 2.3.1.46
   L-homoserine zwitterion + succinyl-CoA(5-) ⇌ CoA + O-succinyl-L-homoserinate(1-)  (cytosol)
   Genes: MCA1876

12. O-succinylhomoserine lyase (H2S), EC 2.5.1.-, 2.5.1.48
   hydrogen sulfide + O-succinyl-L-homoserinate(1-) → H(+) + homocysteine zwitterion + succinate(2-)  (cytosol)
   Genes: MCA2488

Genes: MCA2488, MCA0798, MCA1545, MCA2260, MCA1021, MCA0139, MCA0450, MCA0138, MCA1616, MCA0811, MCA0797, MCA1876

Subsystem: Methionine Metabolism